One subsystem of Path2Models BMID000000142042, a genome-scale metabolic model of Streptococcus gallolyticus (strain UCN34): 1 reaction and 1 gene.
The model assigns no subsystems; reactions are grouped by the KEGG pathway of their KEGG reaction, so a group may be only a fragment of its pathway. Arrows are two-way because the pipeline did not curate directions.

reaction | equation | compartment | EC | gene rule | PMID
isochorismate pyruvate-lyase (salicylate-forming) | pyruvate + salicylate ⇌ isochorismate(2-) | intracellular | 4.2.99.21 | GALLO_0582 | -

Subsystem: Biosynthesis of siderophore group nonribosomal peptides